One subsystem of Lactobacillus taiwanensis strain 111m (Tjmoutinho/Lactobacillus), a genome-scale metabolic model of Lactobacillus taiwanensis: 8 reactions and 6 genes.
The model file names no subsystems; reactions are grouped by the subsystem or pathway that their identifiers have in BiGG, VMH, KEGG or MetaCyc, so a group may be only a fragment of its pathway.

1. Creatinine iminohydrolase, EC 3.5.4.1, 3.5.4.21
   H2O + H+ + Creatinine <-> NH3 + N-Methylhydantoin  (cytosol)
   Genes: 508451_._18_._peg_._1128

2. 1-Pyrroline-4-hydroxy-2-carboxylate aminohydrolase (decyclizing), EC 3.5.4.22
   NH3 + 2,5-Dioxopentanoate -> H2O + H+ + 1-Pyrroline-4-hydroxy-2-carboxylate  (cytosol)
   Genes: 508451_._18_._peg_._1127

3. L-glutamate 5-semialdehyde dehydratase (spontaneous)
   L-Glutamate5-semialdehyde -> H2O + H+ + 1-Pyrroline-5-carboxylate  (cytosol)

4. gamma-glutamyl-gamma aminobutyric acid dehydrogenase, EC 1.2.1.-
   H2O + NADP + gamma-glutamyl-gamma-butyraldehyde -> NADPH + 2 H+ + gamma-Glutamyl-GABA  (cytosol)
   Genes: 508451_._18_._peg_._485

5. N2-Acetyl-L-ornithine amidohydrolase, EC 3.5.1.14, 3.5.1.16
   H2O + N-Acetylornithine <-> Acetate + Ornithine  (cytosol)
   Genes: 508451_._18_._peg_._1366

6. L-ornithine carboxy-lyase (putrescine-forming), EC 4.1.1.17
   Ornithine + H+ -> CO2 + Putrescine  (cytosol)
   Genes: 508451_._18_._peg_._946 or 508451_._18_._peg_._479

7. 4-aminobutanal:NAD+ 1-oxidoreductase, EC 1.2.1.-, 1.2.1.19, 1.2.1.3
   H2O + NAD + 4-Aminobutanal -> NADH + 2 H+ + GABA  (cytosol)
   Genes: 508451_._18_._peg_._485

8. rxn05126, EC 1.2.1.-
   H2O + NAD + gamma-glutamyl-gamma-butyraldehyde -> NADH + 2 H+ + gamma-Glutamyl-GABA  (cytosol)
   Genes: 508451_._18_._peg_._485

Genes: 508451_._18_._peg_._1128, 508451_._18_._peg_._946, 508451_._18_._peg_._479, 508451_._18_._peg_._1127, 508451_._18_._peg_._485, 508451_._18_._peg_._1366

Subsystem: Arginine and proline metabolism